ecModel_batch (Yeast-Species-GEMs, ec_yHMPu5000034710_Kluyveromyces_dobzhanskii_GEM): Mitophagy - yeast
Organism: an organism that the file does not name
16 reactions and 1 gene.

1. PI 4-P 5-kinase (1-16:0, 2-16:1), nucleus, EC 2.7.1.68
   ATP + 1-phosphatidyl-1D-myo-inositol 4-phosphate (1-16:0, 2-16:1) -> ADP + H+ + 1-phosphatidyl-1D-myo-inositol 4,5-bisphosphate (1-16:0, 2-16:1)  (nucleus)
   Genes: MSS4 [A0A0A8L5N0_9SACH]

2. PI 4-P 5-kinase (1-16:1, 2-16:1), nucleus, EC 2.7.1.68
   ATP + 1-phosphatidyl-1D-myo-inositol 4-phosphate (1-16:1, 2-16:1) -> ADP + H+ + 1-phosphatidyl-1D-myo-inositol 4,5-bisphosphate (1-16:1, 2-16:1)  (nucleus)
   Genes: MSS4 [A0A0A8L5N0_9SACH]

3. PI 4-P 5-kinase (1-18:0, 2-16:1), nucleus, EC 2.7.1.68
   ATP + 1-phosphatidyl-1D-myo-inositol 4-phosphate (1-18:0, 2-16:1) -> ADP + H+ + 1-phosphatidyl-1D-myo-inositol 4,5-bisphosphate (1-18:0, 2-16:1)  (nucleus)
   Genes: MSS4 [A0A0A8L5N0_9SACH]

4. PI 4-P 5-kinase (1-18:1, 2-16:1), nucleus, EC 2.7.1.68
   ATP + 1-phosphatidyl-1D-myo-inositol 4-phosphate (1-18:1, 2-16:1) -> ADP + H+ + 1-phosphatidyl-1D-myo-inositol 4,5-bisphosphate (1-18:1, 2-16:1)  (nucleus)
   Genes: MSS4 [A0A0A8L5N0_9SACH]

5. PI 4-P 5-kinase (1-16:0, 2-18:1), nucleus, EC 2.7.1.68
   ATP + 1-phosphatidyl-1D-myo-inositol 4-phosphate (1-16:0, 2-18:1) -> ADP + H+ + 1-phosphatidyl-1D-myo-inositol 4,5-bisphosphate (1-16:0, 2-18:1)  (nucleus)
   Genes: MSS4 [A0A0A8L5N0_9SACH]

6. PI 4-P 5-kinase (1-16:1, 2-18:1), nucleus, EC 2.7.1.68
   ATP + 1-phosphatidyl-1D-myo-inositol 4-phosphate (1-16:1, 2-18:1) -> ADP + H+ + 1-phosphatidyl-1D-myo-inositol 4,5-bisphosphate (1-16:1, 2-18:1)  (nucleus)
   Genes: MSS4 [A0A0A8L5N0_9SACH]

7. PI 4-P 5-kinase (1-18:0, 2-18:1), nucleus, EC 2.7.1.68
   ATP + 1-phosphatidyl-1D-myo-inositol 4-phosphate (1-18:0, 2-18:1) -> ADP + H+ + 1-phosphatidyl-1D-myo-inositol 4,5-bisphosphate (1-18:0, 2-18:1)  (nucleus)
   Genes: MSS4 [A0A0A8L5N0_9SACH]

8. PI 4-P 5-kinase (1-18:1, 2-18:1), nucleus, EC 2.7.1.68
   ATP + 1-phosphatidyl-1D-myo-inositol 4-phosphate (1-18:1, 2-18:1) -> ADP + H+ + 1-phosphatidyl-1D-myo-inositol 4,5-bisphosphate (1-18:1, 2-18:1)  (nucleus)
   Genes: MSS4 [A0A0A8L5N0_9SACH]

9. PI 4-P 5-kinase (1-16:0, 2-16:1), cell envelope, EC 2.7.1.68
   ATP + 1-phosphatidyl-1D-myo-inositol 4-phosphate (1-16:0, 2-16:1) -> H+ + ADP + 1-phosphatidyl-1D-myo-inositol 4,5-bisphosphate (1-16:0, 2-16:1)  (cell envelope)
   Genes: MSS4 [A0A0A8L5N0_9SACH]

10. PI 4-P 5-kinase (1-16:1, 2-16:1), cell envelope, EC 2.7.1.68
   ATP + 1-phosphatidyl-1D-myo-inositol 4-phosphate (1-16:1, 2-16:1) -> H+ + ADP + 1-phosphatidyl-1D-myo-inositol 4,5-bisphosphate (1-16:1, 2-16:1)  (cell envelope)
   Genes: MSS4 [A0A0A8L5N0_9SACH]

11. PI 4-P 5-kinase (1-18:0, 2-16:1), cell envelope, EC 2.7.1.68
   ATP + 1-phosphatidyl-1D-myo-inositol 4-phosphate (1-18:0, 2-16:1) -> H+ + ADP + 1-phosphatidyl-1D-myo-inositol 4,5-bisphosphate (1-18:0, 2-16:1)  (cell envelope)
   Genes: MSS4 [A0A0A8L5N0_9SACH]

12. PI 4-P 5-kinase (1-18:1, 2-16:1), cell envelope, EC 2.7.1.68
   ATP + 1-phosphatidyl-1D-myo-inositol 4-phosphate (1-18:1, 2-16:1) -> H+ + ADP + 1-phosphatidyl-1D-myo-inositol 4,5-bisphosphate (1-18:1, 2-16:1)  (cell envelope)
   Genes: MSS4 [A0A0A8L5N0_9SACH]

13. PI 4-P 5-kinase (1-16:0, 2-18:1), cell envelope, EC 2.7.1.68
   ATP + 1-phosphatidyl-1D-myo-inositol 4-phosphate (1-16:0, 2-18:1) -> H+ + ADP + 1-phosphatidyl-1D-myo-inositol 4,5-bisphosphate (1-16:0, 2-18:1)  (cell envelope)
   Genes: MSS4 [A0A0A8L5N0_9SACH]

14. PI 4-P 5-kinase (1-16:1, 2-18:1), cell envelope, EC 2.7.1.68
   ATP + 1-phosphatidyl-1D-myo-inositol 4-phosphate (1-16:1, 2-18:1) -> H+ + ADP + 1-phosphatidyl-1D-myo-inositol 4,5-bisphosphate (1-16:1, 2-18:1)  (cell envelope)
   Genes: MSS4 [A0A0A8L5N0_9SACH]

15. PI 4-P 5-kinase (1-18:0, 2-18:1), cell envelope, EC 2.7.1.68
   ATP + 1-phosphatidyl-1D-myo-inositol 4-phosphate (1-18:0, 2-18:1) -> H+ + ADP + 1-phosphatidyl-1D-myo-inositol 4,5-bisphosphate (1-18:0, 2-18:1)  (cell envelope)
   Genes: MSS4 [A0A0A8L5N0_9SACH]

16. PI 4-P 5-kinase (1-18:1, 2-18:1), cell envelope, EC 2.7.1.68
   ATP + 1-phosphatidyl-1D-myo-inositol 4-phosphate (1-18:1, 2-18:1) -> H+ + ADP + 1-phosphatidyl-1D-myo-inositol 4,5-bisphosphate (1-18:1, 2-18:1)  (cell envelope)
   Genes: MSS4 [A0A0A8L5N0_9SACH]